KBase model GCF_000063605.1: Terpenoid backbone biosynthesis
Organism: Mycoplasmopsis agalactiae PG2
9 reactions.
The model file names no subsystems; reactions are grouped by the subsystem or pathway that their identifiers have in BiGG, VMH, KEGG or MetaCyc, so a group may be only a fragment of its pathway.

1. (R)-Mevalonate:NADP+ oxidoreductase (CoA acylating) (rxn01501_c0), EC 1.1.1.34
   2 NADPH + 2 H+ + HMG-CoA → 2 NADP + CoA + Mevalonic acid  (cytosol)
   KEGG R02082

2. ATP:(R)-mevalonate 5-phosphotransferase (rxn01607_c0), EC 2.7.1.36
   ATP + Mevalonic acid → ADP + H+ + 5-phosphomevalonate  (cytosol)
   KEGG R02245

3. ATP:(R)-5-phosphomevalonate phosphotransferase (rxn02322_c0), EC 2.7.4.2
   ATP + H+ + 5-phosphomevalonate → ADP + 5-diphosphomevalonate  (cytosol)
   KEGG R03245

4. ATP:(R)-5-diphosphomevalonate carboxy-lyase (adding ATP; isopentenyl-diphosphate-forming) (rxn00829_c0), EC 4.1.1.33
   ATP + 5-diphosphomevalonate → ADP + Phosphate + CO2 + Isopentenyldiphosphate  (cytosol)
   KEGG R01121

5. Isopentenyl-diphosphate delta3-delta2-isomerase (rxn00830_c0), EC 5.3.3.2
   Isopentenyldiphosphate → DMAPP  (cytosol)
   KEGG R01123

6. Dimethylallyl-diphosphate:isopentenyl-diphosphate (rxn01213_c0), EC 2.5.1.1
   Isopentenyldiphosphate + DMAPP → PPi + H+ + Geranyldiphosphate  (cytosol)
   KEGG R01658

7. Geranyl-diphosphate:isopentenyl-diphosphate geranyltrans-transferase (rxn01466_c0), EC 2.5.1.10
   Isopentenyldiphosphate + Geranyldiphosphate → PPi + H+ + Farnesyldiphosphate  (cytosol)
   KEGG R02003

8. Undecaprenyl diphosphate synthase (rxn09345_c0), EC 2.5.1.31
   8 Isopentenyldiphosphate + Farnesyldiphosphate → 8 PPi + 8 H+ + Bactoprenyl diphosphate  (cytosol)

9. (2E,6E)-farnesyl-diphosphate:isopentenyl-diphosphate farnesyltranstransferase (adding 3 isopentenyl units) (rxn13477_c0), EC 2.5.1.83
   3 Isopentenyldiphosphate + Farnesyldiphosphate → 3 PPi + 3 H+ + all-trans-Hexaprenyl diphosphate  (cytosol)
   KEGG R09245